One subsystem of Arnold2014_fum2_Cold_Loopless_tpt1 (HAHerrmann/FluxSamplingCol0Fum2), a genome-scale metabolic model of Arabidopsis thaliana: 4 reactions and 6 genes.

- ATP + Fructose 6-phosphate => ADP + Fructose 2,6-bisphosphate + H+, proton in the cytosol. F6P kinase (EC 2.7.1.105), encoded by 4*(F2KP). Closed in the default model.
- Fructose 2,6-bisphosphate + H2O, water => Orthophosphate + Fructose 6-phosphate in the cytosol. F26BP phosphorylase (EC 3.1.3.46), encoded by 4*(F2KP). Closed in the default model.
- UDP-Glucose + Fructose 6-phosphate => Sucrose-6-phosphate + Uridine diphosphate in the cytosol. S6P synthase (EC 2.4.1.14), encoded by 2*(SPS1F) or 4*(SPS1F). Closed in the default model.
- Sucrose-6-phosphate + H2O, water => Orthophosphate + Sucrose in the cytosol. S6P phosphorylase (EC 3.1.3.24), encoded by 2*(AT2G35840 or SPP2). Closed in the default model.

Subsystem: sucrose synthesis